One subsystem of Path2Models BMID000000140537, a genome-scale metabolic model of Tropheryma whipplei (strain TW08/27): 11 reactions and 7 genes.
The model assigns no subsystems; reactions are grouped by the KEGG pathway of their KEGG reaction, so a group may be only a fragment of its pathway. Arrows are two-way because the pipeline did not curate directions.

1. 4-(2-carboxyphenyl)-4-oxobutanoyl-CoA dehydratase (cyclizing), EC 4.1.3.36
   H2O + 1,4-dihydroxy-2-naphthoyl-CoA(4-) ⇌ H(+) + 4-(2'-carboxyphenyl)-4-oxobutyryl-CoA  (intracellular)
   Genes: TW_RS00635 [TW120]
   KEGG R07263

2. O-Succinylbenzoate:CoA ligase (AMP-forming), EC 6.2.1.26
   diphosphate(3-) + AMP + 4-(2'-carboxyphenyl)-4-oxobutyryl-CoA ⇌ CoA + 2-succinatobenzoate + ATP  (intracellular)
   Genes: TW_RS00640 [TW121]
   KEGG R04030

3. (1R,6R)-6-hydroxy-2-succinylcyclohexa-2,4-diene-1-carboxylate hydrolyase (2-succinylbenzoate-forming), EC 4.2.1.113
   2-succinatobenzoate + H2O ⇌ (1R,6R)-2-(3-carboxylatopropanoyl)-6-hydroxycyclohexa-2,4-diene-1-carboxylate  (intracellular)
   Genes: TW_RS04075 [TW751]
   KEGG R04031

4. chorismate hydroxymutase, EC 5.4.4.2, 5.4.99.6
   chorismate(2-) ⇌ isochorismate(2-)  (intracellular)
   Genes: TW_RS00285 [TW062]
   KEGG R01717

5. 2-succinyl-5-enolpyruvyl-6-hydroxy-3-cyclohexene-1-carboxylate synthase, EC 2.2.1.9
   H(+) + 2-oxoglutarate + isochorismate(2-) ⇌ CO(2) + 2-succinyl-5-enolpyruvyl-6-hydroxy-3-cyclohexene-1-carboxylate  (intracellular)
   Genes: menD [TW078]
   KEGG R08165

6. all-trans-polyprenyl diphosphate:1,4-dihydroxy-2-naphthoate polyprenyltransferase, EC 2.5.1.74
   1,4-dihydroxy-2-naphthoate + all-trans-Octaprenyl diphosphate ⇌ diphosphate(3-) + CO(2) + 2-Demethylmenaquinone  (intracellular)
   Genes: menA [TW080]
   KEGG R05617

7. S-adenosyl-L-methione:demethylmenaquinone methyltransferase, EC 2.1.1.163
   H(+) + S-adenosyl-L-homocysteine + Menaquinone ⇌ S-adenosyl-L-methionine + 2-Demethylmenaquinone  (intracellular)
   Genes: TW_RS00290 [TW063]
   KEGG R04993

8. R06859, EC 2.1.1.163
   H(+) + Phylloquinone + S-adenosyl-L-homocysteine ⇌ S-adenosyl-L-methionine + demethylphylloquinone  (intracellular)
   Genes: TW_RS00290 [TW063]
   KEGG R06859

9. R06858, EC 2.5.1.-
   1,4-dihydroxy-2-naphthoate + Phytyl diphosphate ⇌ diphosphate(3-) + CO(2) + demethylphylloquinone  (intracellular)
   Genes: menA [TW080]
   KEGG R06858

10. R08774, EC 2.1.1.201
   S-adenosyl-L-homocysteine + 2-Polyprenyl-3-methyl-6-methoxy-1,4-benzoquinone ⇌ S-adenosyl-L-methionine + 2-Polyprenyl-6-methoxy-1,4-benzoquinone  (intracellular)
   Genes: TW_RS00290 [TW063]
   KEGG R08774

11. methyltransferase, EC 2.1.1.163, 2.1.1.201
   H(+) + S-adenosyl-L-homocysteine + 2-Octaprenyl-3-methyl-6-methoxy-1,4-benzoquinone ⇌ S-adenosyl-L-methionine + 6-methoxy-2-octaprenyl-1,4-benzoquinone  (intracellular)
   Genes: TW_RS00290 [TW063]
   KEGG R04990

Genes: TW_RS00635, TW_RS00640, TW_RS04075, menD, TW_RS00285, TW_RS00290, menA

Subsystem: Ubiquinone and other terpenoid-quinone biosynthesis